ecYeastGEM_Osm (SysBioChalmers/workshops): AGE-RAGE signaling pathway in diabetic complications
Organism: Saccharomyces cerevisiae S288C
16 reactions and 1 gene.

- H2O + 1-phosphatidyl-1D-myo-inositol 4,5-bisphosphate (1-16:0, 2-16:1) + 3.2023e-07 prot_P32383 => H+ + diglyceride (1-16:0, 2-16:1) + 1D-myo-inositol 1,4,5-trisphosphate in the cytoplasm. PI 4,5-P2 phospholipase C (1-16:0, 2-16:1), cytoplasm (No1), encoded by PLC1 [YPL268W].
- H2O + 1-phosphatidyl-1D-myo-inositol 4,5-bisphosphate (1-16:1, 2-16:1) + 3.2023e-07 prot_P32383 => H+ + 1D-myo-inositol 1,4,5-trisphosphate + diglyceride (1-16:1, 2-16:1) in the cytoplasm. PI 4,5-P2 phospholipase C (1-16:1, 2-16:1), cytoplasm (No1), encoded by PLC1 [YPL268W].
- H2O + 1-phosphatidyl-1D-myo-inositol 4,5-bisphosphate (1-18:0, 2-16:1) + 3.2023e-07 prot_P32383 => H+ + 1D-myo-inositol 1,4,5-trisphosphate + diglyceride (1-18:0, 2-16:1) in the cytoplasm. PI 4,5-P2 phospholipase C (1-18:0, 2-16:1), cytoplasm (No1), encoded by PLC1 [YPL268W].
- H2O + 1-phosphatidyl-1D-myo-inositol 4,5-bisphosphate (1-18:1, 2-16:1) + 3.2023e-07 prot_P32383 => H+ + 1D-myo-inositol 1,4,5-trisphosphate + diglyceride (1-18:1, 2-16:1) in the cytoplasm. PI 4,5-P2 phospholipase C (1-18:1, 2-16:1), cytoplasm (No1), encoded by PLC1 [YPL268W].
- H2O + 1-phosphatidyl-1D-myo-inositol 4,5-bisphosphate (1-16:0, 2-18:1) + 3.2023e-07 prot_P32383 => H+ + 1D-myo-inositol 1,4,5-trisphosphate + diglyceride (1-16:0, 2-18:1) in the cytoplasm. PI 4,5-P2 phospholipase C (1-16:0, 2-18:1), cytoplasm (No1), encoded by PLC1 [YPL268W].
- H2O + 1-phosphatidyl-1D-myo-inositol 4,5-bisphosphate (1-16:1, 2-18:1) + 3.2023e-07 prot_P32383 => H+ + 1D-myo-inositol 1,4,5-trisphosphate + diglyceride (1-16:1, 2-18:1) in the cytoplasm. PI 4,5-P2 phospholipase C (1-16:1, 2-18:1), cytoplasm (No1), encoded by PLC1 [YPL268W].
- H2O + 1-phosphatidyl-1D-myo-inositol 4,5-bisphosphate (1-18:0, 2-18:1) + 3.2023e-07 prot_P32383 => H+ + 1D-myo-inositol 1,4,5-trisphosphate + diglyceride (1-18:0, 2-18:1) in the cytoplasm. PI 4,5-P2 phospholipase C (1-18:0, 2-18:1), cytoplasm (No1), encoded by PLC1 [YPL268W].
- H2O + 1-phosphatidyl-1D-myo-inositol 4,5-bisphosphate (1-18:1, 2-18:1) + 3.2023e-07 prot_P32383 => H+ + 1D-myo-inositol 1,4,5-trisphosphate + diglyceride (1-18:1, 2-18:1) in the cytoplasm. PI 4,5-P2 phospholipase C (1-18:1, 2-18:1), cytoplasm (No1), encoded by PLC1 [YPL268W].
- H2O [nucleus] + 1-phosphatidyl-1D-myo-inositol 4,5-bisphosphate (1-16:0, 2-16:1) [nucleus] + 3.2023e-07 prot_P32383 [cytoplasm] => 1D-myo-inositol 1,4,5-trisphosphate [nucleus] + H+ [nucleus] + diglyceride (1-16:0, 2-16:1) [nucleus]. PI 4,5-P2 phospholipase C (1-16:0, 2-16:1), nucleus (No1), encoded by PLC1 [YPL268W].
- H2O [nucleus] + 1-phosphatidyl-1D-myo-inositol 4,5-bisphosphate (1-16:1, 2-16:1) [nucleus] + 3.2023e-07 prot_P32383 [cytoplasm] => 1D-myo-inositol 1,4,5-trisphosphate [nucleus] + H+ [nucleus] + diglyceride (1-16:1, 2-16:1) [nucleus]. PI 4,5-P2 phospholipase C (1-16:1, 2-16:1), nucleus (No1), encoded by PLC1 [YPL268W].
- H2O [nucleus] + 1-phosphatidyl-1D-myo-inositol 4,5-bisphosphate (1-18:0, 2-16:1) [nucleus] + 3.2023e-07 prot_P32383 [cytoplasm] => 1D-myo-inositol 1,4,5-trisphosphate [nucleus] + H+ [nucleus] + diglyceride (1-18:0, 2-16:1) [nucleus]. PI 4,5-P2 phospholipase C (1-18:0, 2-16:1), nucleus (No1), encoded by PLC1 [YPL268W].
- H2O [nucleus] + 1-phosphatidyl-1D-myo-inositol 4,5-bisphosphate (1-18:1, 2-16:1) [nucleus] + 3.2023e-07 prot_P32383 [cytoplasm] => 1D-myo-inositol 1,4,5-trisphosphate [nucleus] + H+ [nucleus] + diglyceride (1-18:1, 2-16:1) [nucleus]. PI 4,5-P2 phospholipase C (1-18:1, 2-16:1), nucleus (No1), encoded by PLC1 [YPL268W].
- H2O [nucleus] + 1-phosphatidyl-1D-myo-inositol 4,5-bisphosphate (1-16:0, 2-18:1) [nucleus] + 3.2023e-07 prot_P32383 [cytoplasm] => 1D-myo-inositol 1,4,5-trisphosphate [nucleus] + H+ [nucleus] + diglyceride (1-16:0, 2-18:1) [nucleus]. PI 4,5-P2 phospholipase C (1-16:0, 2-18:1), nucleus (No1), encoded by PLC1 [YPL268W].
- H2O [nucleus] + 1-phosphatidyl-1D-myo-inositol 4,5-bisphosphate (1-16:1, 2-18:1) [nucleus] + 3.2023e-07 prot_P32383 [cytoplasm] => 1D-myo-inositol 1,4,5-trisphosphate [nucleus] + H+ [nucleus] + diglyceride (1-16:1, 2-18:1) [nucleus]. PI 4,5-P2 phospholipase C (1-16:1, 2-18:1), nucleus (No1), encoded by PLC1 [YPL268W].
- H2O [nucleus] + 1-phosphatidyl-1D-myo-inositol 4,5-bisphosphate (1-18:0, 2-18:1) [nucleus] + 3.2023e-07 prot_P32383 [cytoplasm] => 1D-myo-inositol 1,4,5-trisphosphate [nucleus] + H+ [nucleus] + diglyceride (1-18:0, 2-18:1) [nucleus]. PI 4,5-P2 phospholipase C (1-18:0, 2-18:1), nucleus (No1), encoded by PLC1 [YPL268W].
- H2O [nucleus] + 1-phosphatidyl-1D-myo-inositol 4,5-bisphosphate (1-18:1, 2-18:1) [nucleus] + 3.2023e-07 prot_P32383 [cytoplasm] => 1D-myo-inositol 1,4,5-trisphosphate [nucleus] + H+ [nucleus] + diglyceride (1-18:1, 2-18:1) [nucleus]. PI 4,5-P2 phospholipase C (1-18:1, 2-18:1), nucleus (No1), encoded by PLC1 [YPL268W].